Biosynthesis of secondary metabolites - Xanthomonas sp. SS (part 1 of 3)
KEGG pathway xas01110
Organism: Xanthomonas sp. SS (Prokaryotes > Bacteria > other Gammaproteobacteria > Xanthomonas)
The steps and any description are KEGG's general ones. This genome's genes are matched to them by orthology.
Class: Pathway map

Valine/isoleucine biosynthesis, pyruvate => valine / 2-oxobutanoate => isoleucine (module M00019, complete in this genome)
Step 1: Pyruvate <=> (S)-2-Acetolactate. (S)-2-Acetolactate + CO2 <=> 2 Pyruvate (R00226, EC 2.2.1.6). Catalysed by acetolactate synthase I/II/III large subunit: HEP74_00829; acetolactate synthase II small subunit: HEP74_00828.
Step 2: (S)-2-Acetolactate <=> 3-Hydroxy-3-methyl-2-oxobutanoic acid (R05071, EC 1.1.1.86). Catalysed by ketol-acid reductoisomerase: HEP74_00830.
Step 3: 3-Hydroxy-3-methyl-2-oxobutanoic acid <=> (R)-2,3-Dihydroxy-3-methylbutanoate. (R)-2,3-Dihydroxy-3-methylbutanoate + NADP+ <=> 3-Hydroxy-3-methyl-2-oxobutanoic acid + NADPH + H+ (R04440, EC 1.1.1.86). Catalysed by ketol-acid reductoisomerase: HEP74_00830.
* Alternative to steps 2-3: (S)-2-Acetolactate => (R)-2,3-Dihydroxy-3-methylbutanoate. (R)-2,3-Dihydroxy-3-methylbutanoate + NADP+ <=> (S)-2-Acetolactate + NADPH + H+ (R04439, EC 1.1.1.86). Catalysed by ketol-acid reductoisomerase: HEP74_00830.
Step 4: (R)-2,3-Dihydroxy-3-methylbutanoate <=> 3-Methyl-2-oxobutanoic acid. (R)-2,3-Dihydroxy-3-methylbutanoate <=> 3-Methyl-2-oxobutanoic acid + H2O (R04441, EC 4.2.1.9). Catalysed by dihydroxy-acid dehydratase: ilvD (HEP74_00398).
Step 5: 3-Methyl-2-oxobutanoic acid <=> L-Valine. L-Valine + 2-Oxoglutarate <=> 3-Methyl-2-oxobutanoic acid + L-Glutamate (R01214, EC 2.6.1.42). Catalysed by branched-chain amino acid aminotransferase: HEP74_03241.
Step 6: New starting compound: 2-Oxobutanoate <=> (S)-2-Aceto-2-hydroxybutanoate. Pyruvate + 2-Oxobutanoate <=> (S)-2-Aceto-2-hydroxybutanoate + CO2 (R08648, EC 2.2.1.6). Catalysed by acetolactate synthase I/II/III large subunit: HEP74_00829; acetolactate synthase II small subunit: HEP74_00828.
Step 7: (S)-2-Aceto-2-hydroxybutanoate <=> (R)-3-Hydroxy-3-methyl-2-oxopentanoate (R05069, EC 1.1.1.86). Catalysed by ketol-acid reductoisomerase: HEP74_00830.
Step 8: (R)-3-Hydroxy-3-methyl-2-oxopentanoate <=> (R)-2,3-Dihydroxy-3-methylpentanoate. (R)-2,3-Dihydroxy-3-methylpentanoate + NADP+ <=> (R)-3-Hydroxy-3-methyl-2-oxopentanoate + NADPH + H+ (R05068, EC 1.1.1.86). Catalysed by ketol-acid reductoisomerase: HEP74_00830.
Step 9: (R)-2,3-Dihydroxy-3-methylpentanoate <=> (S)-3-Methyl-2-oxopentanoic acid. (R)-2,3-Dihydroxy-3-methylpentanoate <=> (S)-3-Methyl-2-oxopentanoic acid + H2O (R05070, EC 4.2.1.9). Catalysed by dihydroxy-acid dehydratase: ilvD.
Step 10: (S)-3-Methyl-2-oxopentanoic acid <=> L-Isoleucine. L-Isoleucine + 2-Oxoglutarate <=> (S)-3-Methyl-2-oxopentanoic acid + L-Glutamate (R02199, EC 2.6.1.42). Catalysed by branched-chain amino acid aminotransferase: HEP74_03241.

Histidine biosynthesis, PRPP => histidine (module M00026, complete in this genome)
Step 1: 5-Phospho-alpha-D-ribose 1-diphosphate <=> 1-(5-Phospho-D-ribosyl)-ATP. 1-(5-Phospho-D-ribosyl)-ATP + Diphosphate <=> ATP + 5-Phospho-alpha-D-ribose 1-diphosphate (R01071, EC 2.4.2.17). Catalysed by ATP phosphoribosyltransferase: HEP74_02273.
Step 2: 1-(5-Phospho-D-ribosyl)-ATP <=> Phosphoribosyl-AMP. 1-(5-Phospho-D-ribosyl)-ATP + H2O <=> Phosphoribosyl-AMP + Diphosphate (R04035, EC 3.6.1.31). Catalysed by phosphoribosyl-AMP cyclohydrolase / phosphoribosyl-ATP pyrophosphohydrolase: HEP74_02266.
Step 3: Phosphoribosyl-AMP <=> 5-(5-Phospho-D-ribosylaminoformimino)-1-(5-phosphoribosyl)-imidazole-4-carboxamide. Phosphoribosyl-AMP + H2O <=> 5-(5-Phospho-D-ribosylaminoformimino)-1-(5-phosphoribosyl)-imidazole-4-carboxamide (R04037, EC 3.5.4.19). Catalysed by phosphoribosyl-AMP cyclohydrolase / phosphoribosyl-ATP pyrophosphohydrolase: HEP74_02266.
Step 4: 5-(5-Phospho-D-ribosylaminoformimino)-1-(5-phosphoribosyl)-imidazole-4-carboxamide <=> N-(5'-Phospho-D-1'-ribulosylformimino)-5-amino-1-(5''-phospho-D-ribosyl)-4-imidazolecarboxamide (R04640, EC 5.3.1.16). Catalysed by phosphoribosylformimino-5-aminoimidazole carboxamide ribotide isomerase: HEP74_02268.
Step 5: N-(5'-Phospho-D-1'-ribulosylformimino)-5-amino-1-(5''-phospho-D-ribosyl)-4-imidazolecarboxamide <=> D-erythro-1-(Imidazol-4-yl)glycerol 3-phosphate. N-(5'-Phospho-D-1'-ribulosylformimino)-5-amino-1-(5''-phospho-D-ribosyl)-4-imidazolecarboxamide + L-Glutamine <=> D-erythro-1-(Imidazol-4-yl)glycerol 3-phosphate + 1-(5'-Phosphoribosyl)-5-amino-4-imidazolecarboxamide + L-Glutamate (R04558, EC 4.3.2.10). Catalysed by imidazole glycerol-phosphate synthase subunit HisF: HEP74_02267; imidazole glycerol-phosphate synthase subunit HisH: HEP74_02269.
Step 6: D-erythro-1-(Imidazol-4-yl)glycerol 3-phosphate <=> 3-(Imidazol-4-yl)-2-oxopropyl phosphate. D-erythro-1-(Imidazol-4-yl)glycerol 3-phosphate <=> 3-(Imidazol-4-yl)-2-oxopropyl phosphate + H2O (R03457, EC 4.2.1.19). Catalysed by imidazoleglycerol-phosphate dehydratase / histidinol-phosphatase: HEP74_02270.
Step 7: 3-(Imidazol-4-yl)-2-oxopropyl phosphate <=> L-Histidinol phosphate. L-Histidinol phosphate + 2-Oxoglutarate <=> 3-(Imidazol-4-yl)-2-oxopropyl phosphate + L-Glutamate (R03243, EC 2.6.1.9). Catalysed by histidinol-phosphate aminotransferase: HEP74_00865, HEP74_01897, HEP74_02271.
Step 8: L-Histidinol phosphate <=> L-Histidinol. L-Histidinol phosphate + H2O <=> L-Histidinol + Orthophosphate (R03013, EC 3.1.3.15). Catalysed by imidazoleglycerol-phosphate dehydratase / histidinol-phosphatase: HEP74_02270.
Step 9: L-Histidinol <=> L-Histidinal. L-Histidinol + NAD+ <=> L-Histidinal + NADH + H+ (R03012, EC 1.1.1.23). Catalysed by histidinol dehydrogenase: HEP74_02272.
Step 10: L-Histidinal <=> L-Histidine. L-Histidinal + H2O + NAD+ <=> L-Histidine + NADH + H+ (R01163, EC 1.1.1.23). Catalysed by histidinol dehydrogenase: HEP74_02272.

Heme biosynthesis, plants and bacteria, glutamate => heme (module M00121, complete in this genome)
Step 1: L-Glutamate <=> L-Glutamyl-tRNA(Glu). tRNA(Glu) + L-Glutamate + ATP <=> L-Glutamyl-tRNA(Glu) + Diphosphate + AMP (R05578, EC 6.1.1.17). Catalysed by glutamyl-tRNA synthetase: HEP74_01427.
Step 2: L-Glutamyl-tRNA(Glu) <=> (S)-4-Amino-5-oxopentanoate. L-Glutamyl-tRNA(Glu) + NADPH + H+ <=> (S)-4-Amino-5-oxopentanoate + tRNA(Glu) + NADP+ (R04109, EC 1.2.1.70). Catalysed by glutamyl-tRNA reductase: HEP74_03226.
Step 3: (S)-4-Amino-5-oxopentanoate <=> 5-Aminolevulinate. 5-Aminolevulinate <=> (S)-4-Amino-5-oxopentanoate (R02272, EC 5.4.3.8). Catalysed by glutamate-1-semialdehyde 2,1-aminomutase: HEP74_00868.
Step 4: 5-Aminolevulinate <=> Porphobilinogen. 2 5-Aminolevulinate <=> Porphobilinogen + 2 H2O (R00036, EC 4.2.1.24). Catalysed by porphobilinogen synthase: HEP74_00363.
Step 5: Porphobilinogen <=> Hydroxymethylbilane. 4 Porphobilinogen + H2O <=> Hydroxymethylbilane + 4 Ammonia (R00084, EC 2.5.1.61). Catalysed by hydroxymethylbilane synthase: HEP74_00696.
Step 6: Hydroxymethylbilane <=> Uroporphyrinogen III. Hydroxymethylbilane <=> Uroporphyrinogen III + H2O (R03165, EC 4.2.1.75). Catalysed by uroporphyrinogen-III synthase: HEP74_00247.
Step 7: Uroporphyrinogen III <=> Coproporphyrinogen III. Uroporphyrinogen III <=> Coproporphyrinogen III + 4 CO2 (R03197, EC 4.1.1.37). Catalysed by uroporphyrinogen decarboxylase: HEP74_01248.
Step 8: Coproporphyrinogen III <=> Protoporphyrinogen IX. Coproporphyrinogen III + Oxygen <=> Protoporphyrinogen IX + 2 CO2 + 2 H2O (R03220, EC 1.3.3.3). Catalysed by coproporphyrinogen III oxidase: HEP74_04100. Alternatively: Coproporphyrinogen III + 2 S-Adenosyl-L-methionine <=> Protoporphyrinogen IX + 2 CO2 + 2 L-Methionine + 2 5'-Deoxyadenosine (R06895, EC 1.3.98.3). Catalysed by oxygen-independent coproporphyrinogen III oxidase: HEP74_02417.
Step 9: Protoporphyrinogen IX => Protoporphyrin. Protoporphyrinogen IX + 3 Acceptor <=> Protoporphyrin + 3 Reduced acceptor (R12605, EC 1.3.99.-). Catalysed by protoporphyrinogen IX oxidase: HEP74_01496.
Step 10: Protoporphyrin <=> Heme. Protoporphyrin + Fe2+ <=> Heme + 2 H+ (R00310, EC 4.98.1.1). Catalysed by protoporphyrin/coproporphyrin ferrochelatase: HEP74_04251.

Riboflavin biosynthesis, plants and bacteria, GTP => riboflavin/FMN/FAD (module M00125, complete in this genome)
Step 1: GTP <=> 2,5-Diamino-6-(5-phospho-D-ribosylamino)pyrimidin-4(3H)-one. GTP + 4 H2O <=> Formate + 2,5-Diamino-6-(5-phospho-D-ribosylamino)pyrimidin-4(3H)-one + 2 Orthophosphate (R00425, EC 3.5.4.25). Catalysed by GTP cyclohydrolase II: HEP74_00587; 3,4-dihydroxy 2-butanone 4-phosphate synthase / GTP cyclohydrolase II: HEP74_03440.
Step 2: 2,5-Diamino-6-(5-phospho-D-ribosylamino)pyrimidin-4(3H)-one <=> 5-Amino-6-(5'-phosphoribosylamino)uracil. 2,5-Diamino-6-(5-phospho-D-ribosylamino)pyrimidin-4(3H)-one + H2O <=> 5-Amino-6-(5'-phosphoribosylamino)uracil + Ammonia (R03459, EC 3.5.4.26). Catalysed by diaminohydroxyphosphoribosylaminopyrimidine deaminase / 5-amino-6-(5-phosphoribosylamino)uracil reductase: HEP74_03442.
Step 3: 5-Amino-6-(5'-phosphoribosylamino)uracil <=> 5-Amino-6-(5'-phospho-D-ribitylamino)uracil. 5-Amino-6-(5'-phospho-D-ribitylamino)uracil + NADP+ <=> 5-Amino-6-(5'-phosphoribosylamino)uracil + NADPH + H+ (R03458, EC 1.1.1.193). Catalysed by diaminohydroxyphosphoribosylaminopyrimidine deaminase / 5-amino-6-(5-phosphoribosylamino)uracil reductase: HEP74_03442.
Step 4: 5-Amino-6-(5'-phospho-D-ribitylamino)uracil <=> 5-Amino-6-(1-D-ribitylamino)uracil. 5-Amino-6-(5'-phospho-D-ribitylamino)uracil + H2O <=> 5-Amino-6-(1-D-ribitylamino)uracil + Orthophosphate (R07280, EC 3.1.3.104). Catalysed by FMN hydrolase / 5-amino-6-(5-phospho-D-ribitylamino)uracil phosphatase: HEP74_03955.
Step 5: New starting compound: D-Ribulose 5-phosphate <=> L-3,4-Dihydroxybutan-2-one 4-phosphate. D-Ribulose 5-phosphate <=> L-3,4-Dihydroxybutan-2-one 4-phosphate + Formate (R07281, EC 4.1.99.12). Catalysed by 3,4-dihydroxy 2-butanone 4-phosphate synthase / GTP cyclohydrolase II: HEP74_03440.
Step 6: 5-Amino-6-(1-D-ribitylamino)uracil + L-3,4-Dihydroxybutan-2-one 4-phosphate <=> 6,7-Dimethyl-8-(D-ribityl)lumazine. 5-Amino-6-(1-D-ribitylamino)uracil + L-3,4-Dihydroxybutan-2-one 4-phosphate <=> 6,7-Dimethyl-8-(D-ribityl)lumazine + 2 H2O + Orthophosphate (R04457, EC 2.5.1.78). Catalysed by 6,7-dimethyl-8-ribityllumazine synthase: HEP74_03439.
Step 7: 6,7-Dimethyl-8-(D-ribityl)lumazine <=> Riboflavin. 2 6,7-Dimethyl-8-(D-ribityl)lumazine <=> Riboflavin + 5-Amino-6-(1-D-ribitylamino)uracil (R00066, EC 2.5.1.9). Catalysed by riboflavin synthase: HEP74_03441.
Step 8: Riboflavin <=> FMN. ATP + Riboflavin <=> ADP + FMN (R00549, EC 2.7.1.26). Catalysed by riboflavin kinase / FMN adenylyltransferase: HEP74_02900.
Step 9: FMN <=> FAD. ATP + FMN <=> Diphosphate + FAD (R00161, EC 2.7.7.2). Catalysed by riboflavin kinase / FMN adenylyltransferase: HEP74_02900.

Siroheme biosynthesis, glutamyl-tRNA => siroheme (module M00846, complete in this genome)
Step 1: L-Glutamyl-tRNA(Glu) <=> (S)-4-Amino-5-oxopentanoate. Reaction R04109 (HEP74_03226), as in step 2 of module M00121.
Step 2: (S)-4-Amino-5-oxopentanoate <=> 5-Aminolevulinate. Reaction R02272 (HEP74_00868), as in step 3 of module M00121.
Step 3: 5-Aminolevulinate <=> Porphobilinogen. Reaction R00036 (HEP74_00363), as in step 4 of module M00121.
Step 4: Porphobilinogen <=> Hydroxymethylbilane. Reaction R00084 (HEP74_00696), as in step 5 of module M00121.
Step 5: Hydroxymethylbilane <=> Uroporphyrinogen III. Reaction R03165 (HEP74_00247), as in step 6 of module M00121.
Step 6: Uroporphyrinogen III <=> Precorrin 2. 2 S-Adenosyl-L-methionine + Uroporphyrinogen III <=> 2 S-Adenosyl-L-homocysteine + Precorrin 2 (R03194, EC 2.1.1.107). Catalysed by uroporphyrin-III C-methyltransferase / precorrin-2 dehydrogenase / sirohydrochlorin ferrochelatase: HEP74_00992; uroporphyrin-III C-methyltransferase: HEP74_00680; uroporphyrin-III C-methyltransferase: HEP74_00246.
Step 7: Precorrin 2 <=> Sirohydrochlorin. Precorrin 2 + NAD+ <=> Sirohydrochlorin + NADH + H+ (R03947, EC 1.3.1.76). Catalysed by uroporphyrin-III C-methyltransferase / precorrin-2 dehydrogenase / sirohydrochlorin ferrochelatase: HEP74_00992; precorrin-2 dehydrogenase: HEP74_00668.
Step 8: Sirohydrochlorin <=> Siroheme. Siroheme + 2 H+ <=> Fe2+ + Sirohydrochlorin (R02864, EC 4.99.1.4). Catalysed by uroporphyrin-III C-methyltransferase / precorrin-2 dehydrogenase / sirohydrochlorin ferrochelatase: HEP74_00992.

Shikimate pathway, phosphoenolpyruvate + erythrose-4P => chorismate (module M00022, complete in this genome)
Step 1: Phosphoenolpyruvate + D-Erythrose 4-phosphate <=> 2-Dehydro-3-deoxy-D-arabino-heptonate 7-phosphate. Phosphoenolpyruvate + D-Erythrose 4-phosphate + H2O <=> 2-Dehydro-3-deoxy-D-arabino-heptonate 7-phosphate + Orthophosphate (R01826, EC 2.5.1.54). Catalysed by 3-deoxy-7-phosphoheptulonate synthase: HEP74_03171, HEP74_03755.
Step 2: 2-Dehydro-3-deoxy-D-arabino-heptonate 7-phosphate <=> 3-Dehydroquinate. 2-Dehydro-3-deoxy-D-arabino-heptonate 7-phosphate <=> 3-Dehydroquinate + Orthophosphate (R03083, EC 4.2.3.4). Catalysed by 3-dehydroquinate synthase: HEP74_01250.
Step 3: 3-Dehydroquinate <=> 3-Dehydroshikimate. 3-Dehydroquinate <=> 3-Dehydroshikimate + H2O (R03084, EC 4.2.1.10). Catalysed by 3-dehydroquinate dehydratase I: HEP74_03681; 3-dehydroquinate dehydratase II: HEP74_03770.
Step 4: 3-Dehydroshikimate <=> Shikimate. Shikimate + NADP+ <=> 3-Dehydroshikimate + NADPH + H+ (R02413, EC 1.1.1.25). Catalysed by shikimate dehydrogenase: HEP74_00370.
Step 5: Shikimate <=> Shikimate 3-phosphate. ATP + Shikimate <=> ADP + Shikimate 3-phosphate (R02412, EC 2.7.1.71). Catalysed by shikimate kinase: aroK (HEP74_01251).
Step 6: Shikimate 3-phosphate <=> 5-O-(1-Carboxyvinyl)-3-phosphoshikimate. Phosphoenolpyruvate + Shikimate 3-phosphate <=> Orthophosphate + 5-O-(1-Carboxyvinyl)-3-phosphoshikimate (R03460, EC 2.5.1.19). Catalysed by 3-phosphoshikimate 1-carboxyvinyltransferase: HEP74_01929.
Step 7: 5-O-(1-Carboxyvinyl)-3-phosphoshikimate <=> Chorismate. 5-O-(1-Carboxyvinyl)-3-phosphoshikimate <=> Chorismate + Orthophosphate (R01714, EC 4.2.3.5). Catalysed by chorismate synthase: HEP74_02647.

Tryptophan biosynthesis, chorismate => tryptophan (module M00023, complete in this genome)
Step 1: Chorismate <=> Anthranilate. Chorismate + Ammonia <=> Anthranilate + Pyruvate + H2O (R00985, EC 4.1.3.27). Catalysed by anthranilate synthase component I: HEP74_03833; anthranilate synthase component II: HEP74_03830. Alternatively: Chorismate + L-Glutamine <=> Anthranilate + Pyruvate + L-Glutamate (R00986, EC 4.1.3.27). Catalysed by anthranilate synthase component I: HEP74_03833; anthranilate synthase component II: HEP74_03830.
Step 2: Anthranilate <=> N-(5-Phospho-D-ribosyl)anthranilate. N-(5-Phospho-D-ribosyl)anthranilate + Diphosphate <=> Anthranilate + 5-Phospho-alpha-D-ribose 1-diphosphate (R01073, EC 2.4.2.18). Catalysed by anthranilate phosphoribosyltransferase: HEP74_03828.
Step 3: N-(5-Phospho-D-ribosyl)anthranilate <=> 1-(2-Carboxyphenylamino)-1-deoxy-D-ribulose 5-phosphate (R03509, EC 5.3.1.24). Catalysed by phosphoribosylanthranilate isomerase: HEP74_02642.
Step 4: 1-(2-Carboxyphenylamino)-1-deoxy-D-ribulose 5-phosphate <=> Indoleglycerol phosphate. 1-(2-Carboxyphenylamino)-1-deoxy-D-ribulose 5-phosphate <=> Indoleglycerol phosphate + CO2 + H2O (R03508, EC 4.1.1.48). Catalysed by indole-3-glycerol phosphate synthase: trpC (HEP74_03826).
Step 5: Indoleglycerol phosphate <=> L-Tryptophan. L-Serine + Indoleglycerol phosphate <=> L-Tryptophan + D-Glyceraldehyde 3-phosphate + H2O (R02722, EC 4.2.1.20). Catalysed by tryptophan synthase alpha chain: HEP74_02634; tryptophan synthase beta chain: trpB (HEP74_02635).

Glyoxylate cycle (module M00012, complete in this genome)
Step 1: Acetyl-CoA + Oxaloacetate <=> Citrate. Citrate + CoA <=> Acetyl-CoA + H2O + Oxaloacetate (R00351, EC 2.3.3.1, 2.3.3.5). Catalysed by citrate synthase: gltA (HEP74_00904), HEP74_03042; 2-methylcitrate synthase: HEP74_03039.
Step 2: Citrate <=> cis-Aconitate. Citrate <=> cis-Aconitate + H2O (R01325, EC 4.2.1.3). Catalysed by aconitate hydratase: acnA (HEP74_02222); aconitate hydratase 2 / 2-methylisocitrate dehydratase: acnB (HEP74_02219).
Step 3: cis-Aconitate <=> Isocitrate. Isocitrate <=> cis-Aconitate + H2O (R01900, EC 4.2.1.3). Catalysed by aconitate hydratase: acnA; aconitate hydratase 2 / 2-methylisocitrate dehydratase: acnB.
Step 4: Isocitrate <=> Glyoxylate. Isocitrate <=> Succinate + Glyoxylate (R00479, EC 4.1.3.1). Catalysed by isocitrate/methylisocitrate lyase: aceA (HEP74_00296).
Step 5: Acetyl-CoA + Glyoxylate <=> (S)-Malate. (S)-Malate + CoA <=> Acetyl-CoA + H2O + Glyoxylate (R00472, EC 2.3.3.9). Catalysed by malate synthase: HEP74_00295.
Step 6: (S)-Malate <=> Oxaloacetate. (S)-Malate + NAD+ <=> Oxaloacetate + NADH + H+ (R00342, EC 1.1.1.37). Catalysed by malate dehydrogenase: mdh (HEP74_03164).

Threonine biosynthesis, aspartate => homoserine => threonine (module M00018, complete in this genome)
Step 1: L-Aspartate <=> 4-Phospho-L-aspartate. ATP + L-Aspartate <=> ADP + 4-Phospho-L-aspartate (R00480, EC 2.7.2.4). Catalysed by bifunctional aspartokinase / homoserine dehydrogenase 1: HEP74_02280; bifunctional diaminopimelate decarboxylase / aspartate kinase: HEP74_01346.
Step 2: 4-Phospho-L-aspartate <=> L-Aspartate 4-semialdehyde. L-Aspartate 4-semialdehyde + Orthophosphate + NADP+ <=> 4-Phospho-L-aspartate + NADPH + H+ (R02291, EC 1.2.1.11). Catalysed by aspartate-semialdehyde dehydrogenase: HEP74_02645.
Step 3: L-Aspartate 4-semialdehyde <=> L-Homoserine. L-Homoserine + NAD+ <=> L-Aspartate 4-semialdehyde + NADH + H+ (R01773, EC 1.1.1.3). Catalysed by homoserine dehydrogenase: HEP74_01237; bifunctional aspartokinase / homoserine dehydrogenase 1: HEP74_02280. Alternatively: L-Homoserine + NADP+ <=> L-Aspartate 4-semialdehyde + NADPH + H+ (R01775, EC 1.1.1.3). Catalysed by homoserine dehydrogenase: HEP74_01237; bifunctional aspartokinase / homoserine dehydrogenase 1: HEP74_02280.
Step 4: L-Homoserine <=> O-Phospho-L-homoserine. ATP + L-Homoserine <=> ADP + O-Phospho-L-homoserine (R01771, EC 2.7.1.39). Catalysed by homoserine kinase: HEP74_02279.
Step 5: O-Phospho-L-homoserine <=> L-Threonine. O-Phospho-L-homoserine + H2O <=> L-Threonine + Orthophosphate (R01466, EC 4.2.3.1). Catalysed by threonine synthase: HEP74_02278.

Pantothenate biosynthesis, valine/L-aspartate => pantothenate (module M00119, complete in this genome)
Step 1: L-Valine <=> 3-Methyl-2-oxobutanoic acid. Reaction R01214 (HEP74_03241), as in step 5 of module M00019.
Step 2: 3-Methyl-2-oxobutanoic acid <=> 2-Dehydropantoate. 5,10-Methylenetetrahydrofolate + 3-Methyl-2-oxobutanoic acid + H2O <=> Tetrahydrofolate + 2-Dehydropantoate (R01226, EC 2.1.2.11). Catalysed by 3-methyl-2-oxobutanoate hydroxymethyltransferase: HEP74_02304.
Step 3: 2-Dehydropantoate <=> (R)-Pantoate. (R)-Pantoate + NADP+ <=> 2-Dehydropantoate + NADPH + H+ (R02472, EC 1.1.1.169). Catalysed by 2-dehydropantoate 2-reductase: HEP74_00325.
Step 4: New starting compound: L-Aspartate <=> beta-Alanine. L-Aspartate <=> beta-Alanine + CO2 (R00489, EC 4.1.1.11). Catalysed by aspartate 1-decarboxylase: HEP74_02302.
Step 5: (R)-Pantoate + beta-Alanine <=> Pantothenate. ATP + (R)-Pantoate + beta-Alanine <=> AMP + Diphosphate + Pantothenate (R02473, EC 6.3.2.1). Catalysed by pantoate--beta-alanine ligase: HEP74_02303.

Leucine biosynthesis, 2-oxoisovalerate => 2-oxoisocaproate (module M00432, complete in this genome)
Step 1: 3-Methyl-2-oxobutanoic acid + Acetyl-CoA <=> alpha-Isopropylmalate. alpha-Isopropylmalate + CoA <=> Acetyl-CoA + 3-Methyl-2-oxobutanoic acid + H2O (R01213, EC 2.3.3.13). Catalysed by 2-isopropylmalate synthase: HEP74_00826, leuA (HEP74_01936).
Step 2: alpha-Isopropylmalate <=> (2R,3S)-3-Isopropylmalate. alpha-Isopropylmalate <=> 2-Isopropylmaleate + H2O (R03968, EC 4.2.1.33). Catalysed by 3-isopropylmalate/(R)-2-methylmalate dehydratase large subunit: HEP74_00824; 3-isopropylmalate/(R)-2-methylmalate dehydratase small subunit: HEP74_00822. Then: (2R,3S)-3-Isopropylmalate <=> 2-Isopropylmaleate + H2O (R04001, EC 4.2.1.33). Catalysed by 3-isopropylmalate/(R)-2-methylmalate dehydratase large subunit: HEP74_00824; 3-isopropylmalate/(R)-2-methylmalate dehydratase small subunit: HEP74_00822.
Step 3: (2R,3S)-3-Isopropylmalate => 4-Methyl-2-oxopentanoate. (2R,3S)-3-Isopropylmalate + NAD+ <=> (2S)-2-Isopropyl-3-oxosuccinate + NADH + H+ (R04426, EC 1.1.1.85). Catalysed by 3-isopropylmalate dehydrogenase: HEP74_00821. Then: 4-Methyl-2-oxopentanoate + CO2 <=> (2S)-2-Isopropyl-3-oxosuccinate (R01652). Non-enzymatic.

dTDP-L-Rha biosynthesis, Glc-1P => dTDP-L-Rha (module M00793, complete in this genome)
Step 1: D-Glucose 1-phosphate <=> dTDP-glucose. dTTP + D-Glucose 1-phosphate <=> Diphosphate + dTDP-glucose (R02328, EC 2.7.7.24). Catalysed by glucose-1-phosphate thymidylyltransferase: HEP74_03526.
Step 2: dTDP-glucose <=> dTDP-4-oxo-6-deoxy-D-glucose. dTDP-glucose <=> dTDP-4-oxo-6-deoxy-D-glucose + H2O (R06513, EC 4.2.1.46). Catalysed by dTDP-glucose 4,6-dehydratase: HEP74_03527.
Step 3: dTDP-4-oxo-6-deoxy-D-glucose <=> dTDP-4-dehydro-beta-L-rhamnose (R06514, EC 5.1.3.13). Catalysed by dTDP-4-dehydrorhamnose 3,5-epimerase: rfbC (HEP74_03525).
Step 4: dTDP-4-dehydro-beta-L-rhamnose <=> dTDP-L-rhamnose. dTDP-L-rhamnose + NADP+ <=> dTDP-4-dehydro-beta-L-rhamnose + NADPH + H+ (R02777, EC 1.1.1.133). Catalysed by dTDP-4-dehydrorhamnose reductase: HEP74_03524.

Phenylalanine biosynthesis, chorismate => phenylpyruvate => phenylalanine (module M00024, complete in this genome)
Step 1: Chorismate <=> Prephenate (R01715, EC 5.4.99.5). Catalysed by chorismate mutase: HEP74_03602; chorismate mutase / prephenate dehydratase: pheA (HEP74_01928).
Step 2: Prephenate <=> Phenylpyruvate. Prephenate <=> Phenylpyruvate + H2O + CO2 (R01373, EC 4.2.1.51, 4.2.1.91). Catalysed by cyclohexadienyl dehydratase: pheC (HEP74_03695); chorismate mutase / prephenate dehydratase: pheA.
Step 3: Phenylpyruvate <=> L-Phenylalanine. L-Phenylalanine + 2-Oxoglutarate <=> Phenylpyruvate + L-Glutamate (R00694, EC 2.6.1.57, 2.6.1.9). Catalysed by histidinol-phosphate aminotransferase: HEP74_00865, HEP74_01897, HEP74_02271; aromatic-amino-acid transaminase: HEP74_00024.

C5 isoprenoid biosynthesis, non-mevalonate pathway (module M00096, partly present)
Step 1: D-Glyceraldehyde 3-phosphate + Pyruvate <=> 1-Deoxy-D-xylulose 5-phosphate. Pyruvate + D-Glyceraldehyde 3-phosphate <=> 1-Deoxy-D-xylulose 5-phosphate + CO2 (R05636, EC 2.2.1.7). Catalysed by 1-deoxy-D-xylulose-5-phosphate synthase: HEP74_01701.
Step 2: 1-Deoxy-D-xylulose 5-phosphate <=> 2-C-Methyl-D-erythritol 4-phosphate. 2-C-Methyl-D-erythritol 4-phosphate + NADP+ <=> 1-Deoxy-D-xylulose 5-phosphate + NADPH + H+ (R05688, EC 1.1.1.267). Catalysed by 1-deoxy-D-xylulose-5-phosphate reductoisomerase: HEP74_01507.
Step 3: 2-C-Methyl-D-erythritol 4-phosphate <=> 4-(Cytidine 5'-diphospho)-2-C-methyl-D-erythritol. 2-C-Methyl-D-erythritol 4-phosphate + CTP <=> 4-(Cytidine 5'-diphospho)-2-C-methyl-D-erythritol + Diphosphate (R05633, EC 2.7.7.60). Catalysed by 2-C-methyl-D-erythritol 4-phosphate cytidylyltransferase: HEP74_02368.
Step 4: 4-(Cytidine 5'-diphospho)-2-C-methyl-D-erythritol <=> 2-Phospho-4-(cytidine 5'-diphospho)-2-C-methyl-D-erythritol. 4-(Cytidine 5'-diphospho)-2-C-methyl-D-erythritol + ATP <=> 2-Phospho-4-(cytidine 5'-diphospho)-2-C-methyl-D-erythritol + ADP (R05634, EC 2.7.1.148). Catalysed by 4-diphosphocytidyl-2-C-methyl-D-erythritol kinase: HEP74_03223.
Step 5: 2-Phospho-4-(cytidine 5'-diphospho)-2-C-methyl-D-erythritol <=> 2-C-Methyl-D-erythritol 2,4-cyclodiphosphate. 2-Phospho-4-(cytidine 5'-diphospho)-2-C-methyl-D-erythritol <=> 2-C-Methyl-D-erythritol 2,4-cyclodiphosphate + CMP (R05637, EC 4.6.1.12). Catalysed by 2-C-methyl-D-erythritol 2,4-cyclodiphosphate synthase: HEP74_02367.
Step 6: 2-C-Methyl-D-erythritol 2,4-cyclodiphosphate <=> 1-Hydroxy-2-methyl-2-butenyl 4-diphosphate. 2-C-Methyl-D-erythritol 2,4-cyclodiphosphate + 2 Reduced ferredoxin <=> 1-Hydroxy-2-methyl-2-butenyl 4-diphosphate + H2O + 2 Oxidized ferredoxin (R08689, EC 1.17.7.1). Catalysed by (E)-4-hydroxy-3-methylbut-2-enyl-diphosphate synthase: HEP74_02295. Alternatively: 1-Hydroxy-2-methyl-2-butenyl 4-diphosphate + H2O + Oxidized flavodoxin <=> 2-C-Methyl-D-erythritol 2,4-cyclodiphosphate + Reduced flavodoxin (R10859, EC 1.17.7.3). Catalysed by (E)-4-hydroxy-3-methylbut-2-enyl-diphosphate synthase: HEP74_02295.
Step 7: 1-Hydroxy-2-methyl-2-butenyl 4-diphosphate <=> Isopentenyl diphosphate. 1-Hydroxy-2-methyl-2-butenyl 4-diphosphate + 2 Reduced ferredoxin + 2 H+ <=> Isopentenyl diphosphate + 2 Oxidized ferredoxin + H2O (R05884, EC 1.17.7.4). Catalysed by 4-hydroxy-3-methylbut-2-en-1-yl diphosphate reductase: ispH (HEP74_02897).
Step 8: Isopentenyl diphosphate <=> Dimethylallyl diphosphate. Reaction R01123. No gene is listed for this step.

Lysine biosynthesis, DAP aminotransferase pathway, aspartate => lysine (module M00527, partly present)
Step 1: L-Aspartate <=> 4-Phospho-L-aspartate. Reaction R00480 (HEP74_02280, HEP74_01346), as in step 1 of module M00018.
Step 2: 4-Phospho-L-aspartate <=> L-Aspartate 4-semialdehyde. Reaction R02291 (HEP74_02645), as in step 2 of module M00018.
Step 3: L-Aspartate 4-semialdehyde <=> (2S,4S)-4-Hydroxy-2,3,4,5-tetrahydrodipicolinate. L-Aspartate 4-semialdehyde + Pyruvate <=> (2S,4S)-4-Hydroxy-2,3,4,5-tetrahydrodipicolinate + H2O (R10147, EC 4.3.3.7). Catalysed by 4-hydroxy-tetrahydrodipicolinate synthase: dapA (HEP74_00633), HEP74_02328.
Step 4: (2S,4S)-4-Hydroxy-2,3,4,5-tetrahydrodipicolinate <=> 2,3,4,5-Tetrahydrodipicolinate. 2,3,4,5-Tetrahydrodipicolinate + NAD+ + H2O <=> (2S,4S)-4-Hydroxy-2,3,4,5-tetrahydrodipicolinate + NADH + H+ (R04198, EC 1.17.1.8). Catalysed by 4-hydroxy-tetrahydrodipicolinate reductase: HEP74_02238. Alternatively: 2,3,4,5-Tetrahydrodipicolinate + NADP+ + H2O <=> (2S,4S)-4-Hydroxy-2,3,4,5-tetrahydrodipicolinate + NADPH + H+ (R04199, EC 1.17.1.8). Catalysed by 4-hydroxy-tetrahydrodipicolinate reductase: HEP74_02238.
Step 5: 2,3,4,5-Tetrahydrodipicolinate <=> LL-2,6-Diaminoheptanedioate. Reaction R07613. No gene is listed for this step.
Step 6: LL-2,6-Diaminoheptanedioate <=> meso-2,6-Diaminoheptanedioate (R02735, EC 5.1.1.7). Catalysed by diaminopimelate epimerase: HEP74_00707.
Step 7: meso-2,6-Diaminoheptanedioate <=> L-Lysine. meso-2,6-Diaminoheptanedioate <=> L-Lysine + CO2 (R00451, EC 4.1.1.20). Catalysed by diaminopimelate decarboxylase: HEP74_01081; bifunctional diaminopimelate decarboxylase / aspartate kinase: HEP74_01346.
